One subsystem of YL44 (AGStecher/OMM12-Resource), a genome-scale metabolic model of Akkermansia muciniphila: 6 reactions and 1 gene.

- H2O + GTP => 2 H+ + Formate + 7,8-Dihydroneopterin 3'-triphosphate in the cytosol. GTP 7,8-8,9-dihydrolase (EC 3.5.4.16), encoded by QQR32257_1.
- H2O + Formamidopyrimidine nucleoside triphosphate <=> H+ + Formate + 2,5-Diaminopyrimidine nucleoside triphosphate in the cytosol. formamidopyrimidine nucleoside triphosphate amidohydrolase (EC 3.5.4.16), encoded by QQR32257_1.
- 2,5-Diaminopyrimidine nucleoside triphosphate <=> 2,5-Diamino-6-(5'-triphosphoryl-3',4'-trihydroxy-2'-oxopentyl)- amino-4-oxopyrimidine in the cytosol. 2,5-Diaminopyrimidine nucleoside triphosphate mutase (EC 3.5.4.16), encoded by QQR32257_1.
- 2,5-Diamino-6-(5'-triphosphoryl-3',4'-trihydroxy-2'-oxopentyl)- amino-4-oxopyrimidine => H2O + 7,8-Dihydroneopterin 3'-triphosphate in the cytosol. 2-Amino-4-hydroxy-6-(erythro-1,2,3-trihydroxypropyl) dihydropteridine triphosphate hydrolase (EC 3.5.4.16), encoded by QQR32257_1.
- H2O + GTP => H+ + Formamidopyrimidine nucleoside triphosphate in the cytosol. GTP 8,9-hydrolase (EC 3.5.4.16), encoded by QQR32257_1.
- Dihydroneopterin => Glycolaldehyde + 6-hydroxymethyl dihydropterin in the cytosol. 2-amino-4-hydroxy-6-(D-erythro-1,2,3-trihydroxypropyl)-7,8-dihydropteridine glycolaldehyde-lyase (EC 4.1.2.25), no gene assigned.

Subsystem: 6-hydroxymethyl-dihydropterin diphosphate biosynthesis I